. (ModelSEED/MicrobiomeNotebooks): Thiamine metabolism
Organism: Mediterraneibacter gnavus ATCC 29149
8 reactions and 7 genes.
The model file names no subsystems; reactions are grouped by the subsystem or pathway that their identifiers have in BiGG, VMH, KEGG or MetaCyc, so a group may be only a fragment of its pathway.

1. ATP:4-amino-5-hydroxymethyl-2-methylpyrimidine 5-phosphotransferase, EC 2.7.1.49
   ATP + Toxopyrimidine -> ADP + H+ + 4-Amino-5-phosphomethyl-2-methylpyrimidine  (cytosol)
   Genes: MMHOAN_11275

2. ATP:4-amino-2-methyl-5-phosphomethylpyrimidine phosphotransferase, EC 2.7.4.7
   ATP + H+ + 4-Amino-5-phosphomethyl-2-methylpyrimidine -> ADP + 4-Amino-2-methyl-5-diphosphomethylpyrimidine  (cytosol)
   Genes: MMHOAN_11275

3. 2-methyl-4-amino-5-hydroxymethylpyrimidine-diphosphate:4-methyl-5-(2-phosphoethyl)-thiazole 2-methyl-4-aminopyridine-5-methenyltransferase, EC 2.5.1.3
   4-Methyl-5--2-phosphoethyl-thiazole + 4-Amino-2-methyl-5-diphosphomethylpyrimidine -> PPi + Thiamine phosphate  (cytosol)
   Genes: MMHOAN_11285

4. thiamine-phosphate diphosphorylase, EC 2.5.1.3
   2 H+ + 4-Amino-2-methyl-5-diphosphomethylpyrimidine + 2-(2-Carboxy-4-methylthiazol-5-yl)ethyl phosphate -> CO2 + PPi + Thiamine phosphate  (cytosol)
   Genes: MMHOAN_11285

5. ATP:thiamine diphosphotransferase, EC 2.7.6.2
   ATP + Thiamin -> AMP + TPP + H+  (cytosol)
   Genes: MMHOAN_11045 or MMHOAN_11045

6. 1-Deoxy-D-xylulose-5-phosphate pyruvate-lyase (carboxylating), EC 2.2.1.7
   Pyruvate + H+ + Glyceraldehyde3-phosphate -> CO2 + 1-deoxy-D-xylulose5-phosphate  (cytosol)
   Genes: MMHOAN_09075 or MMHOAN_15285

7. ATP:4-methyl-5-(2-hydroxyethyl)-thiazole 2-phosphotransferase, EC 2.7.1.50
   ATP + 4-Methyl-5--2-hydroxyethyl-thiazole -> ADP + H+ + 4-Methyl-5--2-phosphoethyl-thiazole  (cytosol)
   Genes: MMHOAN_11290

8. thiC (gene name), EC 4.1.99.17
   S-Adenosyl-L-methionine + AIR -> Formate + L-Methionine + H+ + CO + 4-Amino-5-phosphomethyl-2-methylpyrimidine + 5'-Deoxyadenosine  (cytosol)
   Genes: MMHOAN_04820

Genes: MMHOAN_11285, MMHOAN_11275, MMHOAN_11045, MMHOAN_09075, MMHOAN_15285, MMHOAN_11290, MMHOAN_04820